Cardiolipin Biosynthesis CL(18:2(9Z,12Z)/16:1(9Z)/16:1(9Z)/18:1(9Z)) (PW300449)

Organism: Mus musculus
Category: Metabolic
Propagated by homology from PW218741

Description:
Cardiolipin (CL) is an important component of the inner mitochondrial membrane where it constitutes about 20% of the total lipid composition. It is essential for the optimal function of numerous enzymes that are involved in mitochondrial energy metabolism (Wikipedia). Cardiolipin biosynthesis occurs mainly in the mitochondria, but there also exists an alternative synthesis route for CDP-diacylglycerol that takes place in the endoplasmic reticulum. This second route may supplement this pathway. All membrane-localized enzymes are coloured dark green in the image. First, dihydroxyacetone phosphate (or glycerone phosphate) from glycolysis is used by the cytosolic enzyme glycerol-3-phosphate dehydrogenase [NAD(+)] to synthesize sn-glycerol 3-phosphate. Second, the mitochondrial outer membrane enzyme glycerol-3-phosphate acyltransferase esterifies an acyl-group to the sn-1 position of sn-glycerol 3-phosphate to form 1-acyl-sn-glycerol 3-phosphate (lysophosphatidic acid or LPA). Third, the enzyme 1-acyl-sn-glycerol-3-phosphate acyltransferase converts LPA into phosphatidic acid (PA or 1,2-diacyl-sn-glycerol 3-phosphate) by esterifying an acyl-group to the sn-2 position of the glycerol backbone. PA is then transferred to the inner mitochondrial membrane to continue cardiolipin synthesis. Fourth, magnesium-dependent phosphatidate cytidylyltransferase catalyzes the conversion of PA into CDP-diacylglycerol. Fifth, CDP-diacylglycerol--glycerol-3-phosphate 3-phosphatidyltransferase synthesizes phosphatidylglycerophosphate (PGP). Sixth, phosphatidylglycerophosphatase and protein-tyrosine phosphatase dephosphorylates PGP to form phosphatidylglycerol (PG). Last, cardiolipin synthase catalyzes the synthesis of cardiolipin by transferring a phosphatidyl group from a second CDP-diacylglycerol to PG. It requires a divalent metal cation cofactor.

Reactions among these elements:
1. Dihydroxyacetone phosphate + NADH => Glycerol 3-phosphate + NAD; catalyst: Glycerol-3-phosphate dehydrogenase [NAD(+)], cytoplasmic (Gpd1)
2. Linoleoyl-CoA + Glycerol 3-phosphate => Coenzyme A + LysoPA(18:2(9Z,12Z)/0:0); catalyst: Glycerol-3-phosphate acyltransferase (Gpam), glycerol-3-phosphate acyltransferase
3. LysoPA(18:2(9Z,12Z)/0:0) + Palmitoleyl-CoA => PA(18:2(9Z,12Z)/16:1(9Z)) + Coenzyme A; catalyst: 1-Acyl-sn-glycerol-3-phosphate acyltransferase epsilon (Agpat5)
4. Cytidine triphosphate + PA(18:2(9Z,12Z)/16:1(9Z)) => Pyrophosphate + CDP-DG(18:2(9Z,12Z)/16:1(9Z)); catalyst: Phosphatidate cytidylyltransferase 2 (Cds2)
5. CDP-DG(18:2(9Z,12Z)/16:1(9Z)) + Glycerol 3-phosphate => PGP(18:2(9Z,12Z)/16:1(9Z)) + Cytidine monophosphate; catalyst: CDP-diacylglycerol--glycerol-3-phosphate 3-phosphatidyltransferase, mitochondrial (Pgs1)

Proteins:
Glycerol-3-phosphate dehydrogenase [NAD(+)], cytoplasmic (Gpd1, P13707); Glycerol-3-phosphate dehydrogenase [NAD(+)], cytoplasmic (Gpd1, Q5DTS5); 1-Acyl-sn-glycerol-3-phosphate acyltransferase epsilon (Agpat5, Q9D1E8); 1-acyl-sn-glycerol-3-phosphate acyltransferase epsilon (Agpat5, Q8CGN6); Phosphatidate cytidylyltransferase 2 (Cds2, Q99L43); Phosphatidate cytidylyltransferase 2 (Cds2, Q6NSU1); CDP-diacylglycerol--glycerol-3-phosphate 3-phosphatidyltransferase, mitochondrial (Pgs1, Q8BHF7); CDP-diacylglycerol--glycerol-3-phosphate 3-phosphatidyltransferase, mitochondrial (Pgs1, Q8R4R7); Phosphatidylglycerophosphatase and protein-tyrosine phosphatase 1 (Ptpmt1, Q66GT5); Phosphatidylglycerophosphatase and protein-tyrosine phosphatase 1 (Ptpmt1, Q9D622); Glycerol-3-phosphate acyltransferase; Cardiolipin synthase

Genes in the diagram:
Gpam, Crls1

Metabolites:
CDP-DG(16:1(9Z)/18:1(9Z)); CDP-DG(18:2(9Z,12Z)/16:1(9Z)); Coenzyme A; Cytidine monophosphate; Cytidine triphosphate; Dihydroxyacetone phosphate; Glycerol 3-phosphate; Hydrogen Ion; Linoleoyl-CoA; LysoPA(18:2(9Z,12Z)/0:0); NAD; NADH; PA(18:2(9Z,12Z)/16:1(9Z)); Palmitoleyl-CoA; PG(16:0/16:0); PGP(18:2(9Z,12Z)/16:1(9Z)); Phosphate; Pyrophosphate; Water